# Fatty acid biosynthesis - Xylella fastidiosa subsp. sandyi Ann-1
KEGG pathway xfs00061
Organism: Xylella fastidiosa subsp. sandyi Ann-1 (Prokaryotes > Bacteria > other Gammaproteobacteria > Xylella)
The steps and any description are KEGG's general ones. This genome's genes are matched to them by orthology.
Class: Metabolism > Lipid metabolism

[Fatty acid biosynthesis, elongation (module M00083, complete in this genome)]
1) Acetyl-[acyl-carrier protein] + Malonyl-[acyl-carrier protein] => Acetoacetyl-[acp]. Acetyl-[acyl-carrier protein] + Malonyl-[acyl-carrier protein] <=> Acetoacetyl-[acp] + CO2 + Acyl-carrier protein (R04355, EC 2.3.1.179, 2.3.1.41). Catalysed by 3-oxoacyl-[acyl-carrier-protein] synthase I: D934_06950; 3-oxoacyl-[acyl-carrier-protein] synthase II: D934_11595.
2) Acetoacetyl-[acp] <=> (3R)-3-Hydroxybutanoyl-[acyl-carrier protein]. (3R)-3-Hydroxybutanoyl-[acyl-carrier protein] + NADP+ <=> Acetoacetyl-[acp] + NADPH + H+ (R04533, EC 1.1.1.100). Catalysed by 3-oxoacyl-[acyl-carrier protein] reductase: D934_01695, D934_11605.
3) (3R)-3-Hydroxybutanoyl-[acyl-carrier protein] <=> But-2-enoyl-[acyl-carrier protein]. (3R)-3-Hydroxybutanoyl-[acyl-carrier protein] <=> But-2-enoyl-[acyl-carrier protein] + H2O (R04428, EC 4.2.1.59). Catalysed by 3-hydroxyacyl-[acyl-carrier protein] dehydratase / trans-2-decenoyl-[acyl-carrier protein] isomerase: D934_11985; 3-hydroxyacyl-[acyl-carrier-protein] dehydratase: D934_02705, D934_13270.
4) But-2-enoyl-[acyl-carrier protein] <=> Butyryl-[acp]. Butyryl-[acp] + NAD+ <=> But-2-enoyl-[acyl-carrier protein] + NADH + H+ (R04429, EC 1.3.1.9). Catalysed by enoyl-[acyl-carrier protein] reductase / trans-2-enoyl-CoA reductase (NAD+): D934_07495.
5) Butyryl-[acp] + Malonyl-[acyl-carrier protein] => 3-Oxohexanoyl-[acp]. Butyryl-[acp] + Malonyl-[acyl-carrier protein] <=> 3-Oxohexanoyl-[acp] + CO2 + Acyl-carrier protein (R04952, EC 2.3.1.179, 2.3.1.41). Catalysed by 3-oxoacyl-[acyl-carrier-protein] synthase I: D934_06950; 3-oxoacyl-[acyl-carrier-protein] synthase II: D934_11595.
6) 3-Oxohexanoyl-[acp] <=> (3R)-3-Hydroxyhexanoyl-[acyl-carrier protein]. (3R)-3-Hydroxyhexanoyl-[acyl-carrier protein] + NADP+ <=> 3-Oxohexanoyl-[acp] + NADPH + H+ (R04953, EC 1.1.1.100). Catalysed by 3-oxoacyl-[acyl-carrier protein] reductase: D934_01695, D934_11605.
7) (3R)-3-Hydroxyhexanoyl-[acyl-carrier protein] <=> trans-Hex-2-enoyl-[acp]. (3R)-3-Hydroxyhexanoyl-[acyl-carrier protein] <=> trans-Hex-2-enoyl-[acp] + H2O (R04954, EC 4.2.1.59). Catalysed by 3-hydroxyacyl-[acyl-carrier protein] dehydratase / trans-2-decenoyl-[acyl-carrier protein] isomerase: D934_11985; 3-hydroxyacyl-[acyl-carrier-protein] dehydratase: D934_02705, D934_13270.
8) trans-Hex-2-enoyl-[acp] <=> Hexanoyl-[acp]. Hexanoyl-[acp] + NAD+ <=> trans-Hex-2-enoyl-[acp] + NADH + H+ (R04955, EC 1.3.1.9). Catalysed by enoyl-[acyl-carrier protein] reductase / trans-2-enoyl-CoA reductase (NAD+): D934_07495.
9) Hexanoyl-[acp] + Malonyl-[acyl-carrier protein] => 3-Oxooctanoyl-[acp]. Hexanoyl-[acp] + Malonyl-[acyl-carrier protein] <=> 3-Oxooctanoyl-[acp] + CO2 + Acyl-carrier protein (R04957, EC 2.3.1.179, 2.3.1.41). Catalysed by 3-oxoacyl-[acyl-carrier-protein] synthase I: D934_06950; 3-oxoacyl-[acyl-carrier-protein] synthase II: D934_11595.
10) 3-Oxooctanoyl-[acp] <=> (3R)-3-Hydroxyoctanoyl-[acyl-carrier protein]. (3R)-3-Hydroxyoctanoyl-[acyl-carrier protein] + NADP+ <=> 3-Oxooctanoyl-[acp] + NADPH + H+ (R04536, EC 1.1.1.100). Catalysed by 3-oxoacyl-[acyl-carrier protein] reductase: D934_01695, D934_11605.
11) (3R)-3-Hydroxyoctanoyl-[acyl-carrier protein] <=> trans-Oct-2-enoyl-[acp]. (3R)-3-Hydroxyoctanoyl-[acyl-carrier protein] <=> trans-Oct-2-enoyl-[acp] + H2O (R04537, EC 4.2.1.59). Catalysed by 3-hydroxyacyl-[acyl-carrier protein] dehydratase / trans-2-decenoyl-[acyl-carrier protein] isomerase: D934_11985; 3-hydroxyacyl-[acyl-carrier-protein] dehydratase: D934_02705, D934_13270.
12) trans-Oct-2-enoyl-[acp] <=> Octanoyl-[acp]. Octanoyl-[acp] + NAD+ <=> trans-Oct-2-enoyl-[acp] + NADH + H+ (R04958, EC 1.3.1.9). Catalysed by enoyl-[acyl-carrier protein] reductase / trans-2-enoyl-CoA reductase (NAD+): D934_07495.
13) Octanoyl-[acp] + Malonyl-[acyl-carrier protein] => 3-Oxodecanoyl-[acp]. Octanoyl-[acp] + Malonyl-[acyl-carrier protein] <=> 3-Oxodecanoyl-[acp] + CO2 + Acyl-carrier protein (R04960, EC 2.3.1.179, 2.3.1.41). Catalysed by 3-oxoacyl-[acyl-carrier-protein] synthase I: D934_06950; 3-oxoacyl-[acyl-carrier-protein] synthase II: D934_11595.
14) 3-Oxodecanoyl-[acp] <=> (3R)-3-Hydroxydecanoyl-[acyl-carrier protein]. (3R)-3-Hydroxydecanoyl-[acyl-carrier protein] + NADP+ <=> 3-Oxodecanoyl-[acp] + NADPH (R04534, EC 1.1.1.100). Catalysed by 3-oxoacyl-[acyl-carrier protein] reductase: D934_01695, D934_11605.
15) (3R)-3-Hydroxydecanoyl-[acyl-carrier protein] <=> trans-Dec-2-enoyl-[acp]. (3R)-3-Hydroxydecanoyl-[acyl-carrier protein] <=> trans-Dec-2-enoyl-[acp] + H2O (R04535, EC 4.2.1.59). Catalysed by 3-hydroxyacyl-[acyl-carrier protein] dehydratase / trans-2-decenoyl-[acyl-carrier protein] isomerase: D934_11985; 3-hydroxyacyl-[acyl-carrier-protein] dehydratase: D934_02705, D934_13270.
16) trans-Dec-2-enoyl-[acp] <=> Decanoyl-[acp]. Decanoyl-[acp] + NAD+ <=> trans-Dec-2-enoyl-[acp] + NADH + H+ (R04961, EC 1.3.1.9). Catalysed by enoyl-[acyl-carrier protein] reductase / trans-2-enoyl-CoA reductase (NAD+): D934_07495.
17) Decanoyl-[acp] + Malonyl-[acyl-carrier protein] => 3-Oxododecanoyl-[acp]. Decanoyl-[acp] + Malonyl-[acyl-carrier protein] <=> 3-Oxododecanoyl-[acp] + CO2 + Acyl-carrier protein (R04963, EC 2.3.1.179, 2.3.1.41). Catalysed by 3-oxoacyl-[acyl-carrier-protein] synthase I: D934_06950; 3-oxoacyl-[acyl-carrier-protein] synthase II: D934_11595.
18) 3-Oxododecanoyl-[acp] <=> (3R)-3-Hydroxydodecanoyl-[acyl-carrier protein]. (3R)-3-Hydroxydodecanoyl-[acyl-carrier protein] + NADP+ <=> 3-Oxododecanoyl-[acp] + NADPH + H+ (R04964, EC 1.1.1.100). Catalysed by 3-oxoacyl-[acyl-carrier protein] reductase: D934_01695, D934_11605.
19) (3R)-3-Hydroxydodecanoyl-[acyl-carrier protein] <=> trans-Dodec-2-enoyl-[acp]. (3R)-3-Hydroxydodecanoyl-[acyl-carrier protein] <=> trans-Dodec-2-enoyl-[acp] + H2O (R04965, EC 4.2.1.59). Catalysed by 3-hydroxyacyl-[acyl-carrier protein] dehydratase / trans-2-decenoyl-[acyl-carrier protein] isomerase: D934_11985; 3-hydroxyacyl-[acyl-carrier-protein] dehydratase: D934_02705, D934_13270.
20) trans-Dodec-2-enoyl-[acp] <=> Dodecanoyl-[acyl-carrier protein]. Dodecanoyl-[acyl-carrier protein] + NAD+ <=> trans-Dodec-2-enoyl-[acp] + NADH + H+ (R04724, EC 1.3.1.9). Catalysed by enoyl-[acyl-carrier protein] reductase / trans-2-enoyl-CoA reductase (NAD+): D934_07495.
21) Dodecanoyl-[acyl-carrier protein] + Malonyl-[acyl-carrier protein] => 3-Oxotetradecanoyl-[acp]. Dodecanoyl-[acyl-carrier protein] + Malonyl-[acyl-carrier protein] <=> 3-Oxotetradecanoyl-[acp] + CO2 + Acyl-carrier protein (R04726, EC 2.3.1.179, 2.3.1.41). Catalysed by 3-oxoacyl-[acyl-carrier-protein] synthase I: D934_06950; 3-oxoacyl-[acyl-carrier-protein] synthase II: D934_11595.
22) 3-Oxotetradecanoyl-[acp] <=> (3R)-3-Hydroxytetradecanoyl-[acyl-carrier protein]. (3R)-3-Hydroxytetradecanoyl-[acyl-carrier protein] + NADP+ <=> 3-Oxotetradecanoyl-[acp] + NADPH + H+ (R04566, EC 1.1.1.100). Catalysed by 3-oxoacyl-[acyl-carrier protein] reductase: D934_01695, D934_11605.
23) (3R)-3-Hydroxytetradecanoyl-[acyl-carrier protein] <=> trans-Tetradec-2-enoyl-[acp]. (3R)-3-Hydroxytetradecanoyl-[acyl-carrier protein] <=> trans-Tetradec-2-enoyl-[acp] + H2O (R04568, EC 4.2.1.59). Catalysed by 3-hydroxyacyl-[acyl-carrier protein] dehydratase / trans-2-decenoyl-[acyl-carrier protein] isomerase: D934_11985; 3-hydroxyacyl-[acyl-carrier-protein] dehydratase: D934_02705, D934_13270.
24) trans-Tetradec-2-enoyl-[acp] <=> Tetradecanoyl-[acp]. Tetradecanoyl-[acp] + NAD+ <=> trans-Tetradec-2-enoyl-[acp] + NADH + H+ (R04966, EC 1.3.1.9). Catalysed by enoyl-[acyl-carrier protein] reductase / trans-2-enoyl-CoA reductase (NAD+): D934_07495.
25) Tetradecanoyl-[acp] + Malonyl-[acyl-carrier protein] => 3-Oxohexadecanoyl-[acp]. Tetradecanoyl-[acp] + Malonyl-[acyl-carrier protein] <=> 3-Oxohexadecanoyl-[acp] + CO2 + Acyl-carrier protein (R04968, EC 2.3.1.179, 2.3.1.41). Catalysed by 3-oxoacyl-[acyl-carrier-protein] synthase I: D934_06950; 3-oxoacyl-[acyl-carrier-protein] synthase II: D934_11595.
26) 3-Oxohexadecanoyl-[acp] <=> (3R)-3-Hydroxypalmitoyl-[acyl-carrier protein]. (3R)-3-Hydroxypalmitoyl-[acyl-carrier protein] + NADP+ <=> 3-Oxohexadecanoyl-[acp] + NADPH + H+ (R04543, EC 1.1.1.100). Catalysed by 3-oxoacyl-[acyl-carrier protein] reductase: D934_01695, D934_11605.
27) (3R)-3-Hydroxypalmitoyl-[acyl-carrier protein] <=> trans-Hexadec-2-enoyl-[acp]. (3R)-3-Hydroxypalmitoyl-[acyl-carrier protein] <=> trans-Hexadec-2-enoyl-[acp] + H2O (R04544, EC 4.2.1.59). Catalysed by 3-hydroxyacyl-[acyl-carrier protein] dehydratase / trans-2-decenoyl-[acyl-carrier protein] isomerase: D934_11985; 3-hydroxyacyl-[acyl-carrier-protein] dehydratase: D934_02705, D934_13270.
28) trans-Hexadec-2-enoyl-[acp] <=> Hexadecanoyl-[acp]. Hexadecanoyl-[acp] + NAD+ <=> trans-Hexadec-2-enoyl-[acp] + NADH + H+ (R04969, EC 1.3.1.9). Catalysed by enoyl-[acyl-carrier protein] reductase / trans-2-enoyl-CoA reductase (NAD+): D934_07495.

[Fatty acid biosynthesis, initiation (module M00082, complete in this genome)]
1) Acetyl-CoA <=> Malonyl-CoA. ATP + Acetyl-CoA + HCO3- <=> ADP + Orthophosphate + Malonyl-CoA (R00742, EC 6.4.1.2). Catalysed by acetyl-CoA carboxylase, biotin carboxylase subunit: D934_01110; acetyl-CoA carboxylase carboxyl transferase subunit alpha: D934_01825; acetyl-CoA carboxylase carboxyl transferase subunit beta: D934_04965; acetyl-CoA carboxylase biotin carboxyl carrier protein: D934_01105.
2) Malonyl-CoA => Malonyl-[acyl-carrier protein]. Malonyl-CoA + Acyl-carrier protein <=> CoA + Malonyl-[acyl-carrier protein] (R01626, EC 2.3.1.39). Catalysed by [acyl-carrier-protein] S-malonyltransferase: D934_11610.
3) From the substrate of step 1: Acetyl-CoA => Acetyl-[acyl-carrier protein]. Reaction R01624. No gene is listed for this step.
4) Acetyl-[acyl-carrier protein] + Malonyl-[acyl-carrier protein] => Acetoacetyl-[acp]. Reaction R04355 (D934_06950, D934_11595), as in step 1 of module M00083.
* Alternative to steps 3-4: Acetyl-CoA + Malonyl-[acyl-carrier protein] => Acetoacetyl-[acp]. Acetyl-CoA + Malonyl-[acyl-carrier protein] <=> Acetoacetyl-[acp] + CoA + CO2 (R10707, EC 2.3.1.180). Catalysed by 3-oxoacyl-[acyl-carrier-protein] synthase III: D934_07415.

[Further reactions]
* Hexadecanoic acid => Palmitoyl-CoA. ATP + Hexadecanoic acid + CoA <=> AMP + Palmitoyl-CoA + Diphosphate (R01280, EC 6.2.1.3). Catalysed by long-chain-fatty-acid---CoA ligase: D934_02195.
* Acyl-[acyl-carrier protein] + Malonyl-[acyl-carrier protein] => 3-Oxoacyl-[acyl-carrier protein]. Acyl-[acyl-carrier protein] + Malonyl-[acyl-carrier protein] <=> 3-Oxoacyl-[acyl-carrier protein] + CO2 + Acyl-carrier protein (R02768, EC 2.3.1.179, 2.3.1.41). Catalysed by 3-oxoacyl-[acyl-carrier-protein] synthase I: D934_06950; 3-oxoacyl-[acyl-carrier-protein] synthase II: D934_11595.
* 3-Oxoacyl-[acyl-carrier protein] <=> (3R)-3-Hydroxyacyl-[acyl-carrier protein]. (3R)-3-Hydroxyacyl-[acyl-carrier protein] + NADP+ <=> 3-Oxoacyl-[acyl-carrier protein] + NADPH + H+ (R02767, EC 1.1.1.100). Catalysed by 3-oxoacyl-[acyl-carrier protein] reductase: D934_01695, D934_11605.
* (3R)-3-Hydroxyacyl-[acyl-carrier protein] <=> trans-2,3-Dehydroacyl-[acyl-carrier protein]. (3R)-3-Hydroxyacyl-[acyl-carrier protein] <=> trans-2,3-Dehydroacyl-[acyl-carrier protein] + H2O (R10208, EC 4.2.1.59). Catalysed by 3-hydroxyacyl-[acyl-carrier protein] dehydratase / trans-2-decenoyl-[acyl-carrier protein] isomerase: D934_11985; 3-hydroxyacyl-[acyl-carrier-protein] dehydratase: D934_02705, D934_13270.
* trans-2,3-Dehydroacyl-[acyl-carrier protein] <=> Acyl-[acyl-carrier protein]. Acyl-[acyl-carrier protein] + NAD+ <=> trans-2,3-Dehydroacyl-[acyl-carrier protein] + NADH + H+ (R01403, EC 1.3.1.9). Catalysed by enoyl-[acyl-carrier protein] reductase / trans-2-enoyl-CoA reductase (NAD+): D934_07495.
* Hexadecanoyl-[acp] + Malonyl-[acyl-carrier protein] => 3-Oxostearoyl-[acp]. Hexadecanoyl-[acp] + Malonyl-[acyl-carrier protein] <=> 3-Oxostearoyl-[acp] + Acyl-carrier protein + CO2 (R07762, EC 2.3.1.179, 2.3.1.41). Catalysed by 3-oxoacyl-[acyl-carrier-protein] synthase I: D934_06950; 3-oxoacyl-[acyl-carrier-protein] synthase II: D934_11595.
* 3-Oxostearoyl-[acp] <=> (3R)-3-Hydroxyoctadecanoyl-[acyl-carrier protein]. 3-Oxostearoyl-[acp] + NADPH + H+ <=> (3R)-3-Hydroxyoctadecanoyl-[acyl-carrier protein] + NADP+ (R07763, EC 1.1.1.100). Catalysed by 3-oxoacyl-[acyl-carrier protein] reductase: D934_01695, D934_11605.
* (3R)-3-Hydroxyoctadecanoyl-[acyl-carrier protein] <=> (2E)-Octadecenoyl-[acp]. (3R)-3-Hydroxyoctadecanoyl-[acyl-carrier protein] <=> (2E)-Octadecenoyl-[acp] + H2O (R07764, EC 2.3.1.-, 4.2.1.-). Catalysed by 3-hydroxyacyl-[acyl-carrier-protein] dehydratase: D934_02705, D934_13270.
* trans-Dec-2-enoyl-[acp] <=> cis-Dec-3-enoyl-[acp] (R07639, EC 5.3.3.14). Catalysed by 3-hydroxyacyl-[acyl-carrier protein] dehydratase / trans-2-decenoyl-[acyl-carrier protein] isomerase: D934_11985.
* Long-chain fatty acid => Long-chain acyl-CoA. ATP + Long-chain fatty acid + CoA <=> AMP + Diphosphate + Long-chain acyl-CoA (R00390, EC 6.2.1.3). Catalysed by long-chain-fatty-acid---CoA ligase: D934_02195.

[Other genes on the map]
* D934_11600: acyl carrier protein [K02078]
* D934_13285: acyl carrier protein [K02078]

[Modules complete in this genome]
* beta-Oxidation, acyl-CoA synthesis (M00086)
* Fatty acid biosynthesis, initiation (M00082)
* Fatty acid biosynthesis, elongation (M00083)
